Idiomarina loihiensis L2TR SEED model (ModelSEED/ProjectNotebooks): Leucine Degradation and HMG-CoA Metabolism
Organism: Idiomarina loihiensis L2TR
10 reactions and 12 genes.

reaction | equation | compartment | EC | gene rule | PMID
(S)-3-Hydroxy-3-methylglutaryl-CoA hydro-lyase | HMG-CoA <=> H2O + 3-Methylglutaconyl-CoA | cytosol | 4.2.1.18 | peg.325 | -
3-Methylcrotonoyl-CoA:carbon-dioxide ligase (ADP-forming) | ATP + H2CO3 + Dimethylacryloyl-CoA <=> ADP + Phosphate + H+ + 3-Methylglutaconyl-CoA | cytosol | 6.4.1.4 | peg.1026 and peg.326 | -
L-Leucine:2-oxoglutarate aminotransferase | 2-Oxoglutarate + L-Leucine <=> L-Glutamate + 4MOP | cytosol | 2.6.1.6 | peg.1215 | -
rxn07432 | TPP + H+ + 4MOP => CO2 + 3-Methyl-1-hydroxybutyl-TPP | cytosol | 1.2.4.4 | (peg.1462 and peg.1463) or peg.218 | -
rxn07433 | Lipoamide + 3-Methyl-1-hydroxybutyl-TPP <=> TPP + S-(3-Methylbutanoyl)-dihydrolipoamide-E | cytosol | 1.2.4.4 | (peg.1462 and peg.1463) or peg.218 | -
3-methylbutanoyl-CoA:enzyme N6-(dihydrolipoyl)lysine | Dihydrolipoamide + Isovaleryl-CoA <=> CoA + S-(3-Methylbutanoyl)-dihydrolipoamide-E | cytosol | 2.3.1.168 | peg.1461 | -
L-leucine:NAD+ oxidoreductase(deaminating) | H2O + NAD + L-Leucine <=> NADH + NH3 + H+ + 4MOP | cytosol | 1.4.1.9 | peg.1541 | -
(S)-3-Hydroxy-3-methylglutaryl-CoA acetoacetate-lyase | HMG-CoA <=> Acetyl-CoA + Acetoacetate | cytosol | 4.1.3.4 | peg.327 | -
Acetoacetate:CoA ligase (AMP-forming) | ATP + CoA + H+ + Acetoacetate => PPi + AMP + Acetoacetyl-CoA | cytosol | 6.2.1.16 | peg.600 | -
3-Methylbutanoyl-CoA:(acceptor) 2,3-oxidoreductase | FAD + Isovaleryl-CoA <=> FADH2 + Dimethylacryloyl-CoA | cytosol | 1.3.99.3 | peg.1025 | -